One subsystem of Path2Models BMID000000140748, a genome-scale metabolic model of Burkholderia pseudomallei MSHR346: 23 reactions and 41 genes.
The model assigns no subsystems; reactions are grouped by the KEGG pathway of their KEGG reaction, so a group may be only a fragment of its pathway. Arrows are two-way because the pipeline did not curate directions.

1. (R)-3-((R)-3-Hydroxybutanoyloxy)-butanoate hydroxybutanoylhydrolase, EC 3.1.1.22
   H2O + (R)-3-[(R)-3-hydroxybutanoyloxy]butanoate <=> H(+) + 2 (R)-3-hydroxybutanoate  (intracellular)
   Genes: GBP346_A3326

2. R05118, EC 3.1.1.75
   (R)-3-[(R)-3-hydroxybutanoyloxy]butanoate + Poly[(R)-3-hydroxybutanoate]x <=> H2O + poly(3-hydroxybutyrate)  (intracellular)
   Genes: GBP346_A1206 or GBP346_A1587

3. R04254, EC 2.3.1.-
   CoA + poly(3-hydroxybutyrate) <=> (R)-3-hydroxybutanoyl-CoA(4-)  (intracellular)
   Genes: GBP346_A2274

4. (S)-3-Hydroxybutanoyl-CoA 3-epimerase, EC 5.1.2.3
   (R)-3-hydroxybutanoyl-CoA(4-) <=> (S)-3-hydroxybutanoyl-CoA(4-)  (intracellular)
   Genes: GBP346_A4262

5. (S)-3-Hydroxybutanoyl-CoA:NAD+ oxidoreductase, EC 1.1.1.157, 1.1.1.211, 1.1.1.35
   H(+) + NADH(2-) + acetoacetyl-CoA(4-) <=> (S)-3-hydroxybutanoyl-CoA(4-) + NAD(+)  (intracellular)
   Genes: GBP346_A0608 or GBP346_A2403 or GBP346_A4262

6. (S)-3-Hydroxybutanoyl-CoA hydro-lyase, EC 4.2.1.-, 4.2.1.116, 4.2.1.17, 4.2.1.55
   H2O + crotonoyl-CoA(4-) <=> (S)-3-hydroxybutanoyl-CoA(4-)  (intracellular)
   Genes: GBP346_A0347 or GBP346_A3718 or GBP346_A4262 or MetaCyc_GHVQ_347_MONOMER or MetaCyc_GHVQ_610_MONOMER or MetaCyc_GHVQ_1337_MONOMER

7. (S)-3-Hydroxybutanoyl-CoA:NADP+ oxidoreductase, EC 1.1.1.157, 1.1.1.35
   H(+) + acetoacetyl-CoA(4-) + NADPH <=> (S)-3-hydroxybutanoyl-CoA(4-) + NADP(+)  (intracellular)
   Genes: GBP346_A0608 or GBP346_A2403 or GBP346_A4262

8. Succinate-semialdehyde:NADP+ oxidoreductase, EC 1.2.1.16, 1.2.1.79
   2 H(+) + succinate(2-) + NADPH <=> 4-oxobutanoate + H2O + NADP(+)  (intracellular)
   Genes: GBP346_A2123 or MetaCyc_GHVQ_2117_MONOMER

9. (R)-3-Hydroxybutanoyl-CoA:NADP+ oxidoreductase, EC 1.1.1.36
   H(+) + acetoacetyl-CoA(4-) + NADPH <=> (R)-3-hydroxybutanoyl-CoA(4-) + NADP(+)  (intracellular)
   Genes: GBP346_A2272

10. (3R)-3-Hydroxybutanoyl-CoA hydro-lyase, EC 1.1.1.36, 4.2.1.55
   H2O + crotonoyl-CoA(4-) <=> (R)-3-hydroxybutanoyl-CoA(4-)  (intracellular)
   Genes: MetaCyc_GHVQ_3712_MONOMER

11. Succinate-semialdehyde:NAD+ oxidoreductase, EC 1.2.1.16, 1.2.1.24
   2 H(+) + NADH(2-) + succinate(2-) <=> 4-oxobutanoate + H2O + NAD(+)  (intracellular)
   Genes: GBP346_A2123

12. 4-Hydroxybutanoate:NAD+ oxidoreductase, EC 1.1.1.61
   H(+) + NADH(2-) + 4-oxobutanoate <=> 4-hydroxybutyrate + NAD(+)  (intracellular)
   Genes: GBP346_A1691

13. Butanoyl-CoA:(acceptor) 2,3-oxidoreductase, EC 1.3.1.44, 1.3.8.1, 1.3.99.2
   H(+) + NADH(2-) + crotonoyl-CoA(4-) <=> butanoyl-CoA + NAD(+)  (intracellular)
   Genes: GBP346_A0450 or GBP346_A1337 or GBP346_A2829

14. Butanoyl-CoA:oxygen 2-oxidoreductase, EC 1.3.3.6, 1.3.8.1, 1.3.8.7, 1.3.99.-, 1.3.99.2, 1.3.99.3
   H(+) + crotonoyl-CoA(4-) + FADH2 <=> H(+) + butanoyl-CoA + FAD  (intracellular)
   Genes: GBP346_A0450 or GBP346_A1337 or GBP346_A2829

15. Butanoyl-CoA:acetate CoA-transferase, EC 2.8.3.8
   acetyl-CoA(4-) + butyrate <=> butanoyl-CoA + acetate  (intracellular)
   Genes: MetaCyc_GHVQ_1743_MONOMER

16. Glutaconyl-1-CoA carboxy-lyase, EC 1.3.8.6, 4.1.1.70
   H(+) + trans-glutaconyl-CoA <=> CO(2) + crotonoyl-CoA(4-)  (intracellular)
   Genes: MetaCyc_GHVQ_3355_MONOMER

17. pyruvate:pyruvate acetaldehydetransferase (decarboxylating), EC 2.2.1.6, 4.1.3.18
   H(+) + 2 pyruvate <=> CO(2) + 2-acetyllactate  (intracellular)
   Genes: GBP346_A1297 or GBP346_A1298 or GBP346_A4105 or MetaCyc_GHVQ_1294_MONOMER or MetaCyc_GHVQ_1295_MONOMER

18. pyruvate:ferredoxin 2-oxidoreductase (CoA-acetylating), EC 1.2.7.-, 1.2.7.1
   H(+) + CO(2) + reduced ferredoxin + acetyl-CoA(4-) <=> CoA + oxidized ferredoxin + pyruvate  (intracellular)
   Genes: GBP346_A1795 or GBP346_A2790 or GBP346_A2791 or GBP346_A2792

19. Acetyl-CoA:formate C-acetyltransferase, EC 1.97.1.4, 2.3.1.54
   CoA + pyruvate <=> acetyl-CoA(4-) + formate  (intracellular)
   Genes: GBP346_A1795 or GBP346_A2790 or GBP346_A2791 or GBP346_A2792

20. Acetyl-CoA:acetyl-CoA C-acetyltransferase, EC 2.3.1.16, 2.3.1.9
   CoA + acetoacetyl-CoA(4-) <=> 2 acetyl-CoA(4-)  (intracellular)
   Genes: GBP346_A0323 or GBP346_A2268 or GBP346_A2273 or GBP346_A2401 or GBP346_A4261

21. (S)-3-hydroxy-3-methylglutaryl-CoA acetoacetate-lyase (acetyl-CoA-forming), EC 4.1.3.4
   acetoacetate + acetyl-CoA(4-) <=> (3S)-3-hydroxy-3-methylglutaryl-CoA(5-)  (intracellular)
   Genes: GBP346_A0272 or MetaCyc_GHVQ_272_MONOMER

22. succinyl-CoA:acetoacetate CoA-transferase, EC 2.8.3.5
   acetoacetate + succinyl-CoA(5-) <=> acetoacetyl-CoA(4-) + succinate(2-)  (intracellular)
   Genes: GBP346_A1746 or GBP346_A1747

23. Acetoacetate:CoA ligase (AMP-forming), EC 6.2.1.16
   diphosphate(3-) + acetoacetyl-CoA(4-) + AMP <=> CoA + acetoacetate + ATP  (intracellular)
   Genes: GBP346_A0988

Subsystem: Butanoate metabolism